Citrate cycle (TCA cycle) - Dehalococcoides mccartyi 195
KEGG pathway det00020
Organism: Dehalococcoides mccartyi 195 (Prokaryotes > Bacteria > Chloroflexota > Dehalococcoides)
Projected from a reference pathway through KEGG orthologs, so not all of it need apply to this organism.
Class: Metabolism > Carbohydrate metabolism

The citrate cycle (TCA cycle, Krebs cycle) is an important aerobic pathway for the final steps of the oxidation of carbohydrates and fatty acids. The cycle starts with acetyl-CoA, the activated form of acetate, derived from glycolysis and pyruvate oxidation for carbohydrates and from beta oxidation of fatty acids. The two-carbon acetyl group in acetyl-CoA is transferred to the four-carbon compound of oxaloacetate to form the six-carbon compound of citrate. In a series of reactions two carbons in citrate are oxidized to CO2 and the reaction pathway supplies NADH for use in the oxidative phosphorylation and other metabolic processes. The pathway also supplies important precursor metabolites including 2-oxoglutarate. At the end of the cycle the remaining four-carbon part is transformed back to oxaloacetate. According to the genome sequence data, many organisms seem to lack genes for the full cycle, but contain genes for specific segments.

Citrate cycle, first carbon oxidation, oxaloacetate => 2-oxoglutarate (module M00010, partly present):
(1) Oxaloacetate + Acetyl-CoA <=> Citrate. Citrate + CoA <=> Acetyl-CoA + H2O + Oxaloacetate (R00351, EC 2.3.3.3). Catalysed by citrate (Re)-synthase: DET1614.
(2) Citrate <=> Isocitrate. Reaction R01325 then R01900 or R01324. No gene is listed for this step.
(3) Isocitrate <=> 2-Oxoglutarate. Isocitrate + NAD+ <=> 2-Oxoglutarate + CO2 + NADH + H+ (R00709, EC 1.1.1.41). Catalysed by isocitrate dehydrogenase (NAD+): DET0450.

Further reactions:
  Fumarate <=> (S)-Malate. (S)-Malate <=> Fumarate + H2O (R01082, EC 4.2.1.2). Catalysed by fumarate hydratase subunit alpha: DET0453; fumarate hydratase subunit beta: DET0454.
  (S)-Malate <=> Oxaloacetate. (S)-Malate + NAD+ <=> Oxaloacetate + NADH + H+ (R00342, EC 1.1.1.37). Catalysed by malate dehydrogenase: mdh (DET0451).
  Pyruvate <=> Acetyl-CoA. 2 Reduced ferredoxin + Acetyl-CoA + CO2 + 2 H+ <=> 2 Oxidized ferredoxin + Pyruvate + CoA (R01196, EC 1.2.7.1). Catalysed by pyruvate ferredoxin oxidoreductase alpha subunit: porA (DET0726); pyruvate ferredoxin oxidoreductase beta subunit: porB (DET0727); pyruvate ferredoxin oxidoreductase delta subunit: porD (DET0725); pyruvate ferredoxin oxidoreductase gamma subunit: porG (DET0724).
  Pyruvate => Oxaloacetate. ATP + Pyruvate + HCO3- <=> ADP + Orthophosphate + Oxaloacetate (R00344, EC 6.4.1.1). Catalysed by pyruvate carboxylase subunit A: accC (DET0120); pyruvate carboxylase subunit B: oadA (DET0119).

Compounds on the reference map, across all species:
Pyruvate; Acetyl-CoA; 2-Oxoglutarate; Oxaloacetate; Succinate; Thiamin diphosphate; Phosphoenolpyruvate; Succinyl-CoA; Fumarate; (S)-Malate; Citrate; Isocitrate; cis-Aconitate; 2-(alpha-Hydroxyethyl)thiamine diphosphate; Oxalosuccinate; 3-Carboxy-1-hydroxypropyl-ThPP; Enzyme N6-(lipoyl)lysine; Enzyme N6-(dihydrolipoyl)lysine; [Dihydrolipoyllysine-residue succinyltransferase] S-succinyldihydrolipoyllysine; [Dihydrolipoyllysine-residue acetyltransferase] S-acetyldihydrolipoyllysine

Modules complete in this genome:
  Pyruvate oxidation, pyruvate => acetyl-CoA (M00307)

Related pathways:
  Glycolysis / Gluconeogenesis; Fatty acid biosynthesis; Oxidative phosphorylation; Arginine biosynthesis; Alanine, aspartate and glutamate metabolism; Valine, leucine and isoleucine degradation; D-Amino acid metabolism; Glyoxylate and dicarboxylate metabolism
